# Biosynthesis of amino acids - Bartonella schoenbuchensis
KEGG pathway bsch01230
Organism: Bartonella schoenbuchensis (Prokaryotes > Bacteria > Alphaproteobacteria > Bartonella)
Projected from a reference pathway through KEGG orthologs, so not all of it need apply to this organism.
Only part of this genome's gene assignments is listed here.
Class: Pathway map

Lysine biosynthesis, succinyl-DAP pathway, aspartate => lysine (module M00016, complete in this genome):
(1) L-Aspartate => 4-Phospho-L-aspartate. Reaction R00480.
(2) 4-Phospho-L-aspartate => L-Aspartate 4-semialdehyde. L-Aspartate 4-semialdehyde + Orthophosphate + NADP+ <=> 4-Phospho-L-aspartate + NADPH + H+ (R02291, EC 1.2.1.11). Catalysed by aspartate-semialdehyde dehydrogenase: AAJP84_07140.
(3) L-Aspartate 4-semialdehyde => (2S,4S)-4-Hydroxy-2,3,4,5-tetrahydrodipicolinate. L-Aspartate 4-semialdehyde + Pyruvate <=> (2S,4S)-4-Hydroxy-2,3,4,5-tetrahydrodipicolinate + H2O (R10147, EC 4.3.3.7). Catalysed by 4-hydroxy-tetrahydrodipicolinate synthase: dapA (AAJP84_03320).
(4) (2S,4S)-4-Hydroxy-2,3,4,5-tetrahydrodipicolinate => 2,3,4,5-Tetrahydrodipicolinate. 2,3,4,5-Tetrahydrodipicolinate + NAD+ + H2O <=> (2S,4S)-4-Hydroxy-2,3,4,5-tetrahydrodipicolinate + NADH + H+ (R04198, EC 1.17.1.8). Catalysed by 4-hydroxy-tetrahydrodipicolinate reductase: dapB (AAJP84_00085). Alternatively: 2,3,4,5-Tetrahydrodipicolinate + NADP+ + H2O <=> (2S,4S)-4-Hydroxy-2,3,4,5-tetrahydrodipicolinate + NADPH + H+ (R04199, EC 1.17.1.8). Catalysed by 4-hydroxy-tetrahydrodipicolinate reductase: dapB.
(5) 2,3,4,5-Tetrahydrodipicolinate => N-Succinyl-2-L-amino-6-oxoheptanedioate. Succinyl-CoA + 2,3,4,5-Tetrahydrodipicolinate + H2O <=> CoA + N-Succinyl-2-L-amino-6-oxoheptanedioate (R04365, EC 2.3.1.117). Catalysed by 2,3,4,5-tetrahydropyridine-2,6-dicarboxylate N-succinyltransferase: dapD (AAJP84_04955).
(6) N-Succinyl-2-L-amino-6-oxoheptanedioate => N-Succinyl-LL-2,6-diaminoheptanedioate. N-Succinyl-LL-2,6-diaminoheptanedioate + 2-Oxoglutarate <=> N-Succinyl-2-L-amino-6-oxoheptanedioate + L-Glutamate (R04475, EC 2.6.1.17). Catalysed by acetylornithine/N-succinyldiaminopimelate aminotransferase: AAJP84_04785.
(7) N-Succinyl-LL-2,6-diaminoheptanedioate => LL-2,6-Diaminoheptanedioate. N-Succinyl-LL-2,6-diaminoheptanedioate + H2O <=> Succinate + LL-2,6-Diaminoheptanedioate (R02734, EC 3.5.1.18). Catalysed by succinyl-diaminopimelate desuccinylase: dapE (AAJP84_05025).
(8) LL-2,6-Diaminoheptanedioate <=> meso-2,6-Diaminoheptanedioate (R02735, EC 5.1.1.7). Catalysed by diaminopimelate epimerase: dapF (AAJP84_05295).
(9) meso-2,6-Diaminoheptanedioate => L-Lysine. meso-2,6-Diaminoheptanedioate <=> L-Lysine + CO2 (R00451, EC 4.1.1.20). Catalysed by diaminopimelate decarboxylase: lysA (AAJP84_05450).

Ornithine biosynthesis, glutamate => ornithine (module M00028, complete in this genome):
(1) L-Glutamate => N-Acetyl-L-glutamate. Acetyl-CoA + L-Glutamate <=> CoA + N-Acetyl-L-glutamate (R00259, EC 2.3.1.1). Catalysed by glutamate N-acetyltransferase / amino-acid N-acetyltransferase: argJ (AAJP84_03790).
(2) N-Acetyl-L-glutamate => N-Acetyl-L-glutamate 5-phosphate. ATP + N-Acetyl-L-glutamate <=> ADP + N-Acetyl-L-glutamate 5-phosphate (R02649, EC 2.7.2.8). Catalysed by acetylglutamate kinase: argB (AAJP84_04970).
(3) N-Acetyl-L-glutamate 5-phosphate => N-Acetyl-L-glutamate 5-semialdehyde. N-Acetyl-L-glutamate 5-semialdehyde + Orthophosphate + NADP+ <=> N-Acetyl-L-glutamate 5-phosphate + NADPH + H+ (R03443, EC 1.2.1.38). Catalysed by N-acetyl-gamma-glutamyl-phosphate reductase: argC (AAJP84_02400).
(4) N-Acetyl-L-glutamate 5-semialdehyde => N-Acetylornithine. N-Acetylornithine + 2-Oxoglutarate <=> N-Acetyl-L-glutamate 5-semialdehyde + L-Glutamate (R02283, EC 2.6.1.11). Catalysed by acetylornithine/N-succinyldiaminopimelate aminotransferase: AAJP84_04785.
(5) N-Acetylornithine => L-Ornithine. N-Acetylornithine + L-Glutamate <=> L-Ornithine + N-Acetyl-L-glutamate (R02282, EC 2.3.1.35). Catalysed by glutamate N-acetyltransferase / amino-acid N-acetyltransferase: argJ.

Shikimate pathway, phosphoenolpyruvate + erythrose-4P => chorismate (module M00022, complete in this genome):
(1) Phosphoenolpyruvate + D-Erythrose 4-phosphate => 2-Dehydro-3-deoxy-D-arabino-heptonate 7-phosphate. Reaction R01826.
(2) 2-Dehydro-3-deoxy-D-arabino-heptonate 7-phosphate => 3-Dehydroquinate. 2-Dehydro-3-deoxy-D-arabino-heptonate 7-phosphate <=> 3-Dehydroquinate + Orthophosphate (R03083, EC 4.2.3.4). Catalysed by 3-dehydroquinate synthase: aroB (AAJP84_05385).
(3) 3-Dehydroquinate => 3-Dehydroshikimate. 3-Dehydroquinate <=> 3-Dehydroshikimate + H2O (R03084, EC 4.2.1.10). Catalysed by 3-dehydroquinate dehydratase II: aroQ (AAJP84_04720).
(4) 3-Dehydroshikimate => Shikimate. Reaction R02413.
(5) Shikimate => Shikimate 3-phosphate. Reaction R02412.
(6) Shikimate 3-phosphate => 5-O-(1-Carboxyvinyl)-3-phosphoshikimate. Phosphoenolpyruvate + Shikimate 3-phosphate <=> Orthophosphate + 5-O-(1-Carboxyvinyl)-3-phosphoshikimate (R03460, EC 2.5.1.19). Catalysed by 3-phosphoshikimate 1-carboxyvinyltransferase: aroA (AAJP84_04845).
(7) 5-O-(1-Carboxyvinyl)-3-phosphoshikimate => Chorismate. 5-O-(1-Carboxyvinyl)-3-phosphoshikimate <=> Chorismate + Orthophosphate (R01714, EC 4.2.3.5). Catalysed by chorismate synthase: aroC (AAJP84_03620).

Glycolysis, core module involving three-carbon compounds (module M00002, complete in this genome):
(1) Glycerone phosphate <=> D-Glyceraldehyde 3-phosphate. D-Glyceraldehyde 3-phosphate <=> Glycerone phosphate (R01015, EC 5.3.1.1). Catalysed by triosephosphate isomerase (TIM): tpiA (AAJP84_03015).
(2) D-Glyceraldehyde 3-phosphate <=> 3-Phospho-D-glyceroyl phosphate. D-Glyceraldehyde 3-phosphate + Orthophosphate + NAD+ <=> 3-Phospho-D-glyceroyl phosphate + NADH + H+ (R01061, EC 1.2.1.12). Catalysed by glyceraldehyde 3-phosphate dehydrogenase (phosphorylating): gap (AAJP84_05840).
(3) 3-Phospho-D-glyceroyl phosphate <=> 3-Phospho-D-glycerate. Reaction R01512.
(4) 3-Phospho-D-glycerate <=> 2-Phospho-D-glycerate. Reaction R01518.
(5) 2-Phospho-D-glycerate <=> Phosphoenolpyruvate. 2-Phospho-D-glycerate <=> Phosphoenolpyruvate + H2O (R00658, EC 4.2.1.11). Catalysed by enolase 1/2/3: eno (AAJP84_02995).
(6) Phosphoenolpyruvate => Pyruvate. ATP + Pyruvate <=> ADP + Phosphoenolpyruvate (R00200, EC 2.7.1.40). Catalysed by pyruvate kinase: pyk (AAJP84_05820).

Citrate cycle, first carbon oxidation, oxaloacetate => 2-oxoglutarate (module M00010, complete in this genome):
(1) Oxaloacetate + Acetyl-CoA => Citrate. Citrate + CoA <=> Acetyl-CoA + H2O + Oxaloacetate (R00351, EC 2.3.3.1). Catalysed by citrate synthase: gltA (AAJP84_02675).
(2) Citrate => Isocitrate. Citrate <=> cis-Aconitate + H2O (R01325, EC 4.2.1.3). Catalysed by aconitate hydratase A / 2-methylisocitrate dehydratase: acnA (AAJP84_04745). Then: Isocitrate <=> cis-Aconitate + H2O (R01900, EC 4.2.1.3). Catalysed by aconitate hydratase A / 2-methylisocitrate dehydratase: acnA. Alternatively: Citrate <=> Isocitrate (R01324, EC 4.2.1.3). Catalysed by aconitate hydratase A / 2-methylisocitrate dehydratase: acnA.
(3) Isocitrate => 2-Oxoglutarate. Reaction R01899 then R00268 or R00267 or R00709.

Valine/isoleucine biosynthesis, pyruvate => valine / 2-oxobutanoate => isoleucine (module M00019, partly present):
(1) Pyruvate => (S)-2-Acetolactate. (S)-2-Acetolactate + CO2 <=> 2 Pyruvate (R00226, EC 2.2.1.6). Catalysed by acetolactate synthase I/II/III large subunit: AAJP84_00705.
(2) (S)-2-Acetolactate <=> 3-Hydroxy-3-methyl-2-oxobutanoic acid (R05071, EC 1.1.1.86). Catalysed by ketol-acid reductoisomerase: ilvC (AAJP84_00720).
(3) 3-Hydroxy-3-methyl-2-oxobutanoic acid => (R)-2,3-Dihydroxy-3-methylbutanoate. (R)-2,3-Dihydroxy-3-methylbutanoate + NADP+ <=> 3-Hydroxy-3-methyl-2-oxobutanoic acid + NADPH + H+ (R04440, EC 1.1.1.86). Catalysed by ketol-acid reductoisomerase: ilvC.
Alternative to steps 2-3: (S)-2-Acetolactate => (R)-2,3-Dihydroxy-3-methylbutanoate. (R)-2,3-Dihydroxy-3-methylbutanoate + NADP+ <=> (S)-2-Acetolactate + NADPH + H+ (R04439, EC 1.1.1.86). Catalysed by ketol-acid reductoisomerase: ilvC.
(4) (R)-2,3-Dihydroxy-3-methylbutanoate => 3-Methyl-2-oxobutanoic acid. (R)-2,3-Dihydroxy-3-methylbutanoate <=> 3-Methyl-2-oxobutanoic acid + H2O (R04441, EC 4.2.1.9). Catalysed by dihydroxy-acid dehydratase: ilvD (AAJP84_04830).
(5) 3-Methyl-2-oxobutanoic acid <=> L-Valine. Reaction R01214.
(6) New starting compound: 2-Oxobutanoate => (S)-2-Aceto-2-hydroxybutanoate. Pyruvate + 2-Oxobutanoate <=> (S)-2-Aceto-2-hydroxybutanoate + CO2 (R08648, EC 2.2.1.6). Catalysed by acetolactate synthase I/II/III large subunit: AAJP84_00705.
(7) (S)-2-Aceto-2-hydroxybutanoate <=> (R)-3-Hydroxy-3-methyl-2-oxopentanoate (R05069, EC 1.1.1.86). Catalysed by ketol-acid reductoisomerase: ilvC.
(8) (R)-3-Hydroxy-3-methyl-2-oxopentanoate => (R)-2,3-Dihydroxy-3-methylpentanoate. (R)-2,3-Dihydroxy-3-methylpentanoate + NADP+ <=> (R)-3-Hydroxy-3-methyl-2-oxopentanoate + NADPH + H+ (R05068, EC 1.1.1.86). Catalysed by ketol-acid reductoisomerase: ilvC.
(9) (R)-2,3-Dihydroxy-3-methylpentanoate => (S)-3-Methyl-2-oxopentanoic acid. (R)-2,3-Dihydroxy-3-methylpentanoate <=> (S)-3-Methyl-2-oxopentanoic acid + H2O (R05070, EC 4.2.1.9). Catalysed by dihydroxy-acid dehydratase: ilvD.
(10) (S)-3-Methyl-2-oxopentanoic acid <=> L-Isoleucine. Reaction R02199.

Pentose phosphate pathway, non-oxidative phase, fructose-6P => ribose-5P (module M00007, partly present):
(1) D-Fructose 6-phosphate + D-Glyceraldehyde 3-phosphate <=> D-Erythrose 4-phosphate + D-Xylulose 5-phosphate (R01067, EC 2.2.1.1). Catalysed by transketolase: tkt (AAJP84_05835).
(2) D-Erythrose 4-phosphate + D-Fructose 6-phosphate <=> Sedoheptulose 7-phosphate + D-Glyceraldehyde 3-phosphate. Reaction R08575.
(3) Sedoheptulose 7-phosphate + D-Glyceraldehyde 3-phosphate <=> D-Ribose 5-phosphate + D-Xylulose 5-phosphate (R01641, EC 2.2.1.1). Catalysed by transketolase: tkt.
(4) D-Xylulose 5-phosphate <=> D-Ribulose 5-phosphate. D-Ribulose 5-phosphate <=> D-Xylulose 5-phosphate (R01529, EC 5.1.3.1). Catalysed by ribulose-phosphate 3-epimerase: rpe (AAJP84_01010).
(5) D-Ribulose 5-phosphate <=> D-Ribose 5-phosphate. D-Ribose 5-phosphate <=> D-Ribulose 5-phosphate (R01056, EC 5.3.1.6). Catalysed by ribose 5-phosphate isomerase A: rpiA (AAJP84_02655).

Further reactions:
L-Threonine => 2-Oxobutanoate. L-Threonine <=> 2-Oxobutanoate + Ammonia (R00996, EC 4.3.1.19). Catalysed by threonine dehydratase: ilvA (AAJP84_01535).
L-Methionine => S-Adenosyl-L-methionine. Orthophosphate + Diphosphate + S-Adenosyl-L-methionine <=> ATP + L-Methionine + H2O (R00177, EC 2.5.1.6). Catalysed by S-adenosylmethionine synthetase: metK (AAJP84_04590).
O-Phospho-L-homoserine => L-Threonine. O-Phospho-L-homoserine + H2O <=> L-Threonine + Orthophosphate (R01466, EC 4.2.3.1). Catalysed by threonine synthase: thrC (AAJP84_03545).
D-Fructose 1,6-bisphosphate <=> D-Glyceraldehyde 3-phosphate. D-Fructose 1,6-bisphosphate <=> Glycerone phosphate + D-Glyceraldehyde 3-phosphate (R01068, EC 4.1.2.13). Catalysed by fructose-bisphosphate aldolase, class I: AAJP84_05850.
L-Glutamate => L-Glutamyl 5-phosphate. ATP + L-Glutamate <=> ADP + L-Glutamyl 5-phosphate (R00239, EC 2.7.2.11). Catalysed by glutamate 5-kinase: proB (AAJP84_04005).
Glycine <=> L-Serine. 5,10-Methylenetetrahydrofolate + Glycine + H2O <=> Tetrahydrofolate + L-Serine (R00945, EC 2.1.2.1). Catalysed by glycine hydroxymethyltransferase: glyA (AAJP84_02395).
L-Serine => Pyruvate. L-Serine <=> Pyruvate + Ammonia (R00220, EC 4.3.1.17, 4.3.1.19). Catalysed by L-serine dehydratase: AAJP84_02795; threonine dehydratase: ilvA.

Modules complete in this genome:
Shikimate pathway, phosphoenolpyruvate + erythrose-4P => chorismate (M00022)
Ornithine biosynthesis, glutamate => ornithine (M00028)
Citrate cycle, first carbon oxidation, oxaloacetate => 2-oxoglutarate (M00010)
Glycolysis, core module involving three-carbon compounds (M00002)
Proline biosynthesis, glutamate => proline (M00015)
Lysine biosynthesis, succinyl-DAP pathway, aspartate => lysine (M00016)
